One subsystem of Model Exported from COBRA Toolbox (emilpaulitz/PCM), a genome-scale metabolic model of an organism or community that the file does not name: 4 reactions and 2 genes.

- 2 Hydrogen peroxide + 0.447846 prot_standard → 2 H2O, water + O2, oxygen in the chloroplast. hydrogen-peroxide:hydrogen-peroxide oxidoreductase (EC 1.11.1.21, 1.11.1.6), no gene assigned. Imported from aragem model, gpr from Uniprot
- O2, oxygen + Hydrogen peroxide + 5.09417e-05 prot_G00479 → 2 H+, proton + 2 Superoxide in the chloroplast. superoxide:superoxide oxidoreductase (reversible) (EC 1.15.1.1), encoded by ATYo_0_2G27200.
- 2 H+, proton + 2 Superoxide + 5.09417e-05 prot_G00479 → O2, oxygen + Hydrogen peroxide in the chloroplast. superoxide:superoxide oxidoreductase (EC 1.15.1.1), encoded by ATYo_0_2G27200.
- Hydrogen peroxide + 2 Glutathione + 0.0106857 prot_Q9SZ54 → 2 H2O, water + Glutathione disulfide in the chloroplast. glutathione:hydrogen-peroxide oxidoreductase (EC 1.11.1.9), encoded by At4g31870. Imported from aragem model, gpr from Uniprot

Genes: At4g31870, ATYo_0_2G27200

Subsystem: MetaCyc:reactive oxygen species degradation